Reactions with no subsystem in Komagataella phaffii GS115 (part 114 of 129)
Subsystem of modelPP_Amylase (edkerk/pcSecYeastSpecies), a genome-scale metabolic model of Komagataella phaffii GS115. It holds 18092 reactions and 849 genes.

16776. PAS_chr3_0197_ERNG_FLIV_NG_Mns1p_complex ER demanosylation I (PAS_chr3_0197_ERNG_FLIV_NG_sec_Mns1p_complex)
   H2O + PAS_chr3_0197_M9 -> D-Mannose + PAS_chr3_0197_M8  (endoplasmic reticulum)

16777. PAS_chr3_0197_M8_COPII_TransM_ERGL1B_sec_Sec12p_Sar1p_Sec23p_Sec24p_Bet1p_Bos1p_complex Pre budding complex forming for soluble proteins (PAS_chr3_0197_COPII_TransM_ERGL1B_sec_Sec12p_Sar1p_Sec23p_Sec24p_Bet1p_Bos1p_complex)
   H2O + GTP + PAS_chr3_0197_M8 -> Phosphate + H+ + GDP + PAS_chr3_0197_M8_COP_coated  (endoplasmic reticulum)

16778. PAS_chr3_0197_M8_COPII_TransM_ERGL1B_sec_Sec12p_Sar1p_Shl23p_Lst1p_Bet1p_Bos1p_complex Pre budding complex forming for soluble proteins (PAS_chr3_0197_COPII_TransM_ERGL1B_sec_Sec12p_Sar1p_Shl23p_Lst1p_Bet1p_Bos1p_complex)
   H2O + GTP + PAS_chr3_0197_M8 -> Phosphate + H+ + GDP + PAS_chr3_0197_M8_COP_coated  (endoplasmic reticulum)

16779. PAS chr3 0197 M9 ERAD misfold sec Kar2p complex (PAS_chr3_0197_misfold_ERAD_sec_Kar2p_complex)
   8 ATP + 8 H2O + PAS_chr3_0197_M9 -> 8 ADP + 8 Phosphate + 8 H+ + PAS_chr3_0197_M9_misf  (endoplasmic reticulum)

16780. PAS chr3 0197 M9 ERAD2B (PAS_chr3_0197_ERAD2B)
   PAS_chr3_0197_M9_misf -> PAS_chr3_0197_M9_misf_G1  (endoplasmic reticulum)

16781. PAS_chr3_0197_M9_ER demanosylation_s_ERAD3A_sec_Mns1p_complex (PAS_chr3_0197_ERAD3A_sec_Mns1p_complex)
   H2O + PAS_chr3_0197_M9_misf_G1 -> D-Mannose + PAS_chr3_0197_M9_misf_G2  (endoplasmic reticulum)

16782. PAS_chr3_0197_M9_ERNG_FL_NG_Htm1p_Pdi1P complex ER demanosylation (PAS_chr3_0197_ERAD4A_sec_Mnl1p_Pdi1p_complex)
   H2O + PAS_chr3_0197_M9_misf_G2 -> D-Mannose + PAS_chr3_0197_M9_misf_G3  (endoplasmic reticulum)

16783. PAS chr3 0197 M9 GPImisfoldII (PAS_chr3_0197_ERAD5B)
   PAS_chr3_0197_M9_misf_G3 -> PAS_chr3_0197_M9_misf_G4  (endoplasmic reticulum)

16784. PAS chr3 0197 M9 sec Ubc6p Ubc7p Hrd1p Hrd3p Der1p complex (PAS_chr3_0197_ERADM_sec_Ubc6p_Ubc7p_Hrd1p_Hrd3p_Der1p_complex)
   PAS_chr3_0197_M9_misf_G4 -> PAS_chr3_0197_M9_misf_G5  (endoplasmic reticulum)

16785. PAS chr3 0197 M9 ERADM2 sec Ubc6p Ubc7p Doa10p complex (PAS_chr3_0197_ERADM2_sec_Ubc6p_Ubc7p_Doa10p_complex)
   PAS_chr3_0197_M9_misf_G4 -> PAS_chr3_0197_M9_misf_G5  (endoplasmic reticulum)

16786. PAS chr3 0197 M9 cycle accumulation (PAS_chr3_0197_cycle_accumulation)
   PAS_chr3_0197_M9_misf -> PAS_chr3_0197_M9_misf2  (endoplasmic reticulum)

16787. PAS chr3 0197 M9 cycle accumulation sec acc kar2p complex (PAS_chr3_0197_cycle_accumulation_sec_acc_Kar2p_complex)
   80 ATP + 80 H2O + PAS_chr3_0197_M9_misf2 -> 80 ADP + 80 Phosphate + 80 H+ + PAS_chr3_0197_M9_misfolding_acc  (endoplasmic reticulum)

16788. PAS_chr3_0280 folding into c (PAS_chr3_0280_folding_c)
   PAS_chr3_0280_peptide -> PAS_chr3_0280_folding  (cytoplasm)

16789. PAS_chr3_0280 Misfolding (PAS_chr3_0280_misfold_c)
   PAS_chr3_0280_folding -> PAS_chr3_0280_misfolding  (cytoplasm)

16790. PAS_chr3_0280 Misfolding (PAS_chr3_0280_degradation_misfolding_c)
   PAS_chr3_0280_misfolding -> PAS_chr3_0280_subunit  (cytoplasm)

16791. r_PAS_chr3_0280_subunit_degradation
   434 H2O + 434 ATP + PAS_chr3_0280_subunit -> 434 H+ + 434 Phosphate + 14 L-Glutamine + 20 L-Glutamate + 434 ADP + 4 L-Methionine + 31 L-Serine + 18 L-Alanine + 25 L-Aspartate + 16 Glycine + 27 L-Asparagine + 12 L-Arginine + 14 L-Phenylalanine + 23 L-Lysine + 18 L-Tyrosine + 16 L-Threonine + L-Cysteine + 44 L-Leucine + 6 L-Histidine + 13 L-Valine + 8 L-Proline + 25 L-Isoleucine  (cytoplasm)

16792. PAS_chr3_0338_Post_translation_PSTA_sec_RAC_complex
   PAS_chr3_0338_peptide -> PAS_chr3_0338_translocate_1  (cytoplasm)

16793. PAS_chr3_0338_Post_translation_PSTA_sec_Ssa1_Ydj1_Snl1_complex
   H2O + ATP + PAS_chr3_0338_translocate_1 -> H+ + Phosphate + ADP + PAS_chr3_0338_translocate_2  (cytoplasm)

16794. PAS_chr3_0338_Post_translation_PSTA_sec_SEC61SEC63C_complex
   PAS_chr3_0338_translocate_2 -> PAS_chr3_0338_translocate_3  (cytoplasm)

16795. PAS_chr3_0343_Post_translation_PSTA_sec_RAC_complex
   PAS_chr3_0343_peptide -> PAS_chr3_0343_translocate_1  (cytoplasm)

16796. PAS_chr3_0343_Post_translation_PSTA_sec_Ssa1_Ydj1_Snl1_complex
   H2O + ATP + PAS_chr3_0343_translocate_1 -> H+ + Phosphate + ADP + PAS_chr3_0343_translocate_2  (cytoplasm)

16797. PAS_chr3_0343_Post_translation_PSTA_sec_SEC61SEC63C_complex
   PAS_chr3_0343_translocate_2 -> PAS_chr3_0343_translocate_3  (cytoplasm)

16798. PAS_chr3_0370_Post_translation_PSTA_sec_RAC_complex
   PAS_chr3_0370_peptide -> PAS_chr3_0370_translocate_1  (cytoplasm)

16799. PAS_chr3_0370_Post_translation_PSTA_sec_Ssa1_Ydj1_Snl1_complex
   H2O + ATP + PAS_chr3_0370_translocate_1 -> H+ + Phosphate + ADP + PAS_chr3_0370_translocate_2  (cytoplasm)

16800. PAS_chr3_0370_Post_translation_PSTA_sec_SEC61SEC63C_complex
   PAS_chr3_0370_translocate_2 -> PAS_chr3_0370_translocate_3  (cytoplasm)

16801. PAS_chr3_0370_ERNG_NG_OSTC_complex ER N-glycosylation (PAS_chr3_0370_ERNG_NG_sec_OSTC_complex)
   (Glc)3(GlcNAc)2(Man)9(PP-Dol)1 + PAS_chr3_0370 -> Dolichyl phosphate + PAS_chr3_0370_G3M9  (endoplasmic reticulum)

16802. PAS_chr3_0370_ERNG_FLI_NG_Cwh41p_complex ER Glycan trimming I (PAS_chr3_0370_ERNG_FLI_NG_sec_Cwh41p_complex)
   H2O + PAS_chr3_0370_G3M9 -> D-Glucose + PAS_chr3_0370_G2M9  (endoplasmic reticulum)

16803. PAS_chr3_0370_ERNG_FLII_NG_Rot2p_complex ER Glycan trimming II (PAS_chr3_0370_ERNG_FLII_NG_sec_Rot2p_complex)
   H2O + PAS_chr3_0370_G2M9 -> D-Glucose + PAS_chr3_0370_G1M9  (endoplasmic reticulum)

16804. PAS_chr3_0370_ERNG_FLIII_NG_Rot2p_complex ER Glycan trimming III (PAS_chr3_0370_ERNG_FLIII_NG_sec_Rot2p_complex)
   H2O + PAS_chr3_0370_G1M9 -> D-Glucose + PAS_chr3_0370_M9  (endoplasmic reticulum)

16805. PAS_chr3_0370_ERNG_FLIV_NG_Mns1p_complex ER demanosylation I (PAS_chr3_0370_ERNG_FLIV_NG_sec_Mns1p_complex)
   H2O + PAS_chr3_0370_M9 -> D-Mannose + PAS_chr3_0370_M8  (endoplasmic reticulum)

16806. PAS_chr3_0370_M8_COPII_TransM_ERGL1B_sec_Sec12p_Sar1p_Sec23p_Sec24p_Bet1p_Bos1p_complex Pre budding complex forming for soluble proteins (PAS_chr3_0370_COPII_TransM_ERGL1B_sec_Sec12p_Sar1p_Sec23p_Sec24p_Bet1p_Bos1p_complex)
   H2O + GTP + PAS_chr3_0370_M8 -> Phosphate + H+ + GDP + PAS_chr3_0370_M8_COP_coated  (endoplasmic reticulum)

16807. PAS_chr3_0370_M8_COPII_TransM_ERGL1B_sec_Sec12p_Sar1p_Shl23p_Lst1p_Bet1p_Bos1p_complex Pre budding complex forming for soluble proteins (PAS_chr3_0370_COPII_TransM_ERGL1B_sec_Sec12p_Sar1p_Shl23p_Lst1p_Bet1p_Bos1p_complex)
   H2O + GTP + PAS_chr3_0370_M8 -> Phosphate + H+ + GDP + PAS_chr3_0370_M8_COP_coated  (endoplasmic reticulum)

16808. PAS chr3 0370 M9 ERAD misfold sec Kar2p complex (PAS_chr3_0370_misfold_ERAD_sec_Kar2p_complex)
   16 ATP + 16 H2O + PAS_chr3_0370_M9 -> 16 ADP + 16 Phosphate + 16 H+ + PAS_chr3_0370_M9_misf  (endoplasmic reticulum)

16809. PAS chr3 0370 M9 ERAD2B (PAS_chr3_0370_ERAD2B)
   PAS_chr3_0370_M9_misf -> PAS_chr3_0370_M9_misf_G1  (endoplasmic reticulum)

16810. PAS_chr3_0370_M9_ER demanosylation_s_ERAD3A_sec_Mns1p_complex (PAS_chr3_0370_ERAD3A_sec_Mns1p_complex)
   H2O + PAS_chr3_0370_M9_misf_G1 -> D-Mannose + PAS_chr3_0370_M9_misf_G2  (endoplasmic reticulum)

16811. PAS_chr3_0370_M9_ERNG_FL_NG_Htm1p_Pdi1P complex ER demanosylation (PAS_chr3_0370_ERAD4A_sec_Mnl1p_Pdi1p_complex)
   H2O + PAS_chr3_0370_M9_misf_G2 -> D-Mannose + PAS_chr3_0370_M9_misf_G3  (endoplasmic reticulum)

16812. PAS chr3 0370 M9 GPImisfoldII (PAS_chr3_0370_ERAD5B)
   PAS_chr3_0370_M9_misf_G3 -> PAS_chr3_0370_M9_misf_G4  (endoplasmic reticulum)

16813. PAS_chr3_0370_M9_Survaliancecplx formation of misfoled protein_Yos9p_Hrd3p_Hrd1p_Usa1p_Der1p (PAS_chr3_0370_ERADL_sec_Ubc6p_Ubc7p_Yos9p_Hrd1p_Hrd3p_Der1p_Usa1p_complex)
   PAS_chr3_0370_M9_misf_G4 -> PAS_chr3_0370_M9_misf_G5  (endoplasmic reticulum)

16814. PAS chr3 0370 M9 cycle accumulation (PAS_chr3_0370_cycle_accumulation)
   PAS_chr3_0370_M9_misf -> PAS_chr3_0370_M9_misf2  (endoplasmic reticulum)

16815. PAS chr3 0370 M9 cycle accumulation sec acc kar2p complex (PAS_chr3_0370_cycle_accumulation_sec_acc_Kar2p_complex)
   160 ATP + 160 H2O + PAS_chr3_0370_M9_misf2 -> 160 ADP + 160 Phosphate + 160 H+ + PAS_chr3_0370_M9_misfolding_acc  (endoplasmic reticulum)

16816. PAS_chr3_0475_Post_translation_PSTA_sec_RAC_complex
   PAS_chr3_0475_peptide -> PAS_chr3_0475_translocate_1  (cytoplasm)

16817. PAS_chr3_0475_Post_translation_PSTA_sec_Ssa1_Ydj1_Snl1_complex
   H2O + ATP + PAS_chr3_0475_translocate_1 -> H+ + Phosphate + ADP + PAS_chr3_0475_translocate_2  (cytoplasm)

16818. PAS_chr3_0475_Post_translation_PSTA_sec_SEC61SEC63C_complex
   PAS_chr3_0475_translocate_2 -> PAS_chr3_0475_translocate_3  (cytoplasm)

16819. PAS_chr3_0475_ERNG_NG_OSTC_complex ER N-glycosylation (PAS_chr3_0475_ERNG_NG_sec_OSTC_complex)
   (Glc)3(GlcNAc)2(Man)9(PP-Dol)1 + PAS_chr3_0475 -> Dolichyl phosphate + PAS_chr3_0475_G3M9  (endoplasmic reticulum)

16820. PAS_chr3_0475_ERNG_FLI_NG_Cwh41p_complex ER Glycan trimming I (PAS_chr3_0475_ERNG_FLI_NG_sec_Cwh41p_complex)
   H2O + PAS_chr3_0475_G3M9 -> D-Glucose + PAS_chr3_0475_G2M9  (endoplasmic reticulum)

16821. PAS_chr3_0475_ERNG_FLII_NG_Rot2p_complex ER Glycan trimming II (PAS_chr3_0475_ERNG_FLII_NG_sec_Rot2p_complex)
   H2O + PAS_chr3_0475_G2M9 -> D-Glucose + PAS_chr3_0475_G1M9  (endoplasmic reticulum)

16822. PAS_chr3_0475_ERNG_FLIII_NG_Rot2p_complex ER Glycan trimming III (PAS_chr3_0475_ERNG_FLIII_NG_sec_Rot2p_complex)
   H2O + PAS_chr3_0475_G1M9 -> D-Glucose + PAS_chr3_0475_M9  (endoplasmic reticulum)

16823. PAS_chr3_0475_ERNG_FLIV_NG_Mns1p_complex ER demanosylation I (PAS_chr3_0475_ERNG_FLIV_NG_sec_Mns1p_complex)
   H2O + PAS_chr3_0475_M9 -> D-Mannose + PAS_chr3_0475_M8  (endoplasmic reticulum)

16824. PAS_chr3_0475_M8_COPII_TransM_ERGL1B_sec_Sec12p_Sar1p_Sec23p_Sec24p_Bet1p_Bos1p_complex Pre budding complex forming for soluble proteins (PAS_chr3_0475_COPII_TransM_ERGL1B_sec_Sec12p_Sar1p_Sec23p_Sec24p_Bet1p_Bos1p_complex)
   H2O + GTP + PAS_chr3_0475_M8 -> Phosphate + H+ + GDP + PAS_chr3_0475_M8_COP_coated  (endoplasmic reticulum)

16825. PAS_chr3_0475_M8_COPII_TransM_ERGL1B_sec_Sec12p_Sar1p_Shl23p_Lst1p_Bet1p_Bos1p_complex Pre budding complex forming for soluble proteins (PAS_chr3_0475_COPII_TransM_ERGL1B_sec_Sec12p_Sar1p_Shl23p_Lst1p_Bet1p_Bos1p_complex)
   H2O + GTP + PAS_chr3_0475_M8 -> Phosphate + H+ + GDP + PAS_chr3_0475_M8_COP_coated  (endoplasmic reticulum)

16826. PAS chr3 0475 M9 ERAD misfold sec Kar2p complex (PAS_chr3_0475_misfold_ERAD_sec_Kar2p_complex)
   12 ATP + 12 H2O + PAS_chr3_0475_M9 -> 12 ADP + 12 Phosphate + 12 H+ + PAS_chr3_0475_M9_misf  (endoplasmic reticulum)

16827. PAS chr3 0475 M9 ERAD2B (PAS_chr3_0475_ERAD2B)
   PAS_chr3_0475_M9_misf -> PAS_chr3_0475_M9_misf_G1  (endoplasmic reticulum)

16828. PAS_chr3_0475_M9_ER demanosylation_s_ERAD3A_sec_Mns1p_complex (PAS_chr3_0475_ERAD3A_sec_Mns1p_complex)
   H2O + PAS_chr3_0475_M9_misf_G1 -> D-Mannose + PAS_chr3_0475_M9_misf_G2  (endoplasmic reticulum)

16829. PAS_chr3_0475_M9_ERNG_FL_NG_Htm1p_Pdi1P complex ER demanosylation (PAS_chr3_0475_ERAD4A_sec_Mnl1p_Pdi1p_complex)
   H2O + PAS_chr3_0475_M9_misf_G2 -> D-Mannose + PAS_chr3_0475_M9_misf_G3  (endoplasmic reticulum)

16830. PAS chr3 0475 M9 GPImisfoldII (PAS_chr3_0475_ERAD5B)
   PAS_chr3_0475_M9_misf_G3 -> PAS_chr3_0475_M9_misf_G4  (endoplasmic reticulum)

16831. PAS chr3 0475 M9 sec Ubc6p Ubc7p Hrd1p Hrd3p Der1p complex (PAS_chr3_0475_ERADM_sec_Ubc6p_Ubc7p_Hrd1p_Hrd3p_Der1p_complex)
   PAS_chr3_0475_M9_misf_G4 -> PAS_chr3_0475_M9_misf_G5  (endoplasmic reticulum)

16832. PAS chr3 0475 M9 ERADM2 sec Ubc6p Ubc7p Doa10p complex (PAS_chr3_0475_ERADM2_sec_Ubc6p_Ubc7p_Doa10p_complex)
   PAS_chr3_0475_M9_misf_G4 -> PAS_chr3_0475_M9_misf_G5  (endoplasmic reticulum)

16833. PAS chr3 0475 M9 cycle accumulation (PAS_chr3_0475_cycle_accumulation)
   PAS_chr3_0475_M9_misf -> PAS_chr3_0475_M9_misf2  (endoplasmic reticulum)

16834. PAS chr3 0475 M9 cycle accumulation sec acc kar2p complex (PAS_chr3_0475_cycle_accumulation_sec_acc_Kar2p_complex)
   120 ATP + 120 H2O + PAS_chr3_0475_M9_misf2 -> 120 ADP + 120 Phosphate + 120 H+ + PAS_chr3_0475_M9_misfolding_acc  (endoplasmic reticulum)

16835. PAS_chr3_0483_Post_translation_PSTA_sec_RAC_complex
   PAS_chr3_0483_peptide -> PAS_chr3_0483_translocate_1  (cytoplasm)

16836. PAS_chr3_0483_Post_translation_PSTA_sec_Ssa1_Ydj1_Snl1_complex
   H2O + ATP + PAS_chr3_0483_translocate_1 -> H+ + Phosphate + ADP + PAS_chr3_0483_translocate_2  (cytoplasm)

16837. PAS_chr3_0483_Post_translation_PSTA_sec_SEC61SEC63C_complex
   PAS_chr3_0483_translocate_2 -> PAS_chr3_0483_translocate_3  (cytoplasm)

16838. PAS_chr3_0483_ERNG_NG_OSTC_complex ER N-glycosylation (PAS_chr3_0483_ERNG_NG_sec_OSTC_complex)
   (Glc)3(GlcNAc)2(Man)9(PP-Dol)1 + PAS_chr3_0483 -> Dolichyl phosphate + PAS_chr3_0483_G3M9  (endoplasmic reticulum)

16839. PAS_chr3_0483_ERNG_FLI_NG_Cwh41p_complex ER Glycan trimming I (PAS_chr3_0483_ERNG_FLI_NG_sec_Cwh41p_complex)
   H2O + PAS_chr3_0483_G3M9 -> D-Glucose + PAS_chr3_0483_G2M9  (endoplasmic reticulum)

16840. PAS_chr3_0483_ERNG_FLII_NG_Rot2p_complex ER Glycan trimming II (PAS_chr3_0483_ERNG_FLII_NG_sec_Rot2p_complex)
   H2O + PAS_chr3_0483_G2M9 -> D-Glucose + PAS_chr3_0483_G1M9  (endoplasmic reticulum)

16841. PAS_chr3_0483_ERNG_FLIII_NG_Rot2p_complex ER Glycan trimming III (PAS_chr3_0483_ERNG_FLIII_NG_sec_Rot2p_complex)
   H2O + PAS_chr3_0483_G1M9 -> D-Glucose + PAS_chr3_0483_M9  (endoplasmic reticulum)

16842. PAS_chr3_0483_ERNG_FLIV_NG_Mns1p_complex ER demanosylation I (PAS_chr3_0483_ERNG_FLIV_NG_sec_Mns1p_complex)
   H2O + PAS_chr3_0483_M9 -> D-Mannose + PAS_chr3_0483_M8  (endoplasmic reticulum)

16843. PAS_chr3_0483_M8_COPII_TransM_ERGL1B_sec_Sec12p_Sar1p_Sec23p_Sec24p_Bet1p_Bos1p_complex Pre budding complex forming for soluble proteins (PAS_chr3_0483_COPII_TransM_ERGL1B_sec_Sec12p_Sar1p_Sec23p_Sec24p_Bet1p_Bos1p_complex)
   H2O + GTP + PAS_chr3_0483_M8 -> Phosphate + H+ + GDP + PAS_chr3_0483_M8_COP_coated  (endoplasmic reticulum)

16844. PAS_chr3_0483_M8_COPII_TransM_ERGL1B_sec_Sec12p_Sar1p_Shl23p_Lst1p_Bet1p_Bos1p_complex Pre budding complex forming for soluble proteins (PAS_chr3_0483_COPII_TransM_ERGL1B_sec_Sec12p_Sar1p_Shl23p_Lst1p_Bet1p_Bos1p_complex)
   H2O + GTP + PAS_chr3_0483_M8 -> Phosphate + H+ + GDP + PAS_chr3_0483_M8_COP_coated  (endoplasmic reticulum)

16845. PAS chr3 0483 M9 ERAD misfold sec Kar2p complex (PAS_chr3_0483_misfold_ERAD_sec_Kar2p_complex)
   12 ATP + 12 H2O + PAS_chr3_0483_M9 -> 12 ADP + 12 Phosphate + 12 H+ + PAS_chr3_0483_M9_misf  (endoplasmic reticulum)

16846. PAS chr3 0483 M9 ERAD2B (PAS_chr3_0483_ERAD2B)
   PAS_chr3_0483_M9_misf -> PAS_chr3_0483_M9_misf_G1  (endoplasmic reticulum)

16847. PAS_chr3_0483_M9_ER demanosylation_s_ERAD3A_sec_Mns1p_complex (PAS_chr3_0483_ERAD3A_sec_Mns1p_complex)
   H2O + PAS_chr3_0483_M9_misf_G1 -> D-Mannose + PAS_chr3_0483_M9_misf_G2  (endoplasmic reticulum)

16848. PAS_chr3_0483_M9_ERNG_FL_NG_Htm1p_Pdi1P complex ER demanosylation (PAS_chr3_0483_ERAD4A_sec_Mnl1p_Pdi1p_complex)
   H2O + PAS_chr3_0483_M9_misf_G2 -> D-Mannose + PAS_chr3_0483_M9_misf_G3  (endoplasmic reticulum)

16849. PAS chr3 0483 M9 GPImisfoldII (PAS_chr3_0483_ERAD5B)
   PAS_chr3_0483_M9_misf_G3 -> PAS_chr3_0483_M9_misf_G4  (endoplasmic reticulum)

16850. PAS chr3 0483 M9 sec Ubc6p Ubc7p Hrd1p Hrd3p Der1p complex (PAS_chr3_0483_ERADM_sec_Ubc6p_Ubc7p_Hrd1p_Hrd3p_Der1p_complex)
   PAS_chr3_0483_M9_misf_G4 -> PAS_chr3_0483_M9_misf_G5  (endoplasmic reticulum)

16851. PAS chr3 0483 M9 ERADM2 sec Ubc6p Ubc7p Doa10p complex (PAS_chr3_0483_ERADM2_sec_Ubc6p_Ubc7p_Doa10p_complex)
   PAS_chr3_0483_M9_misf_G4 -> PAS_chr3_0483_M9_misf_G5  (endoplasmic reticulum)

16852. PAS chr3 0483 M9 cycle accumulation (PAS_chr3_0483_cycle_accumulation)
   PAS_chr3_0483_M9_misf -> PAS_chr3_0483_M9_misf2  (endoplasmic reticulum)

16853. PAS chr3 0483 M9 cycle accumulation sec acc kar2p complex (PAS_chr3_0483_cycle_accumulation_sec_acc_Kar2p_complex)
   120 ATP + 120 H2O + PAS_chr3_0483_M9_misf2 -> 120 ADP + 120 Phosphate + 120 H+ + PAS_chr3_0483_M9_misfolding_acc  (endoplasmic reticulum)

16854. PAS_chr3_0509 folding into c (PAS_chr3_0509_folding_c)
   PAS_chr3_0509_peptide -> PAS_chr3_0509_folding  (cytoplasm)

16855. PAS_chr3_0509 Misfolding (PAS_chr3_0509_misfold_c)
   PAS_chr3_0509_folding -> PAS_chr3_0509_misfolding  (cytoplasm)

16856. PAS_chr3_0509 Misfolding (PAS_chr3_0509_degradation_misfolding_c)
   PAS_chr3_0509_misfolding -> PAS_chr3_0509_subunit  (cytoplasm)

16857. r_PAS_chr3_0509_subunit_degradation
   196 H2O + 196 ATP + PAS_chr3_0509_subunit -> 196 H+ + 196 Phosphate + 6 L-Glutamine + 6 L-Glutamate + 196 ADP + 3 L-Methionine + 14 L-Serine + 5 L-Alanine + 7 L-Aspartate + 11 Glycine + 11 L-Asparagine + 3 L-Arginine + 10 L-Phenylalanine + 22 L-Lysine + 13 L-Threonine + 9 L-Leucine + 4 L-Histidine + 9 L-Valine + 9 L-Proline + 10 L-Isoleucine  (cytoplasm)

16858. PAS_chr3_0515_Post_translation_PSTA_sec_RAC_complex
   PAS_chr3_0515_peptide -> PAS_chr3_0515_translocate_1  (cytoplasm)

16859. PAS_chr3_0515_Post_translation_PSTA_sec_Ssa1_Ydj1_Snl1_complex
   H2O + ATP + PAS_chr3_0515_translocate_1 -> H+ + Phosphate + ADP + PAS_chr3_0515_translocate_2  (cytoplasm)

16860. PAS_chr3_0515_Post_translation_PSTA_sec_SEC61SEC63C_complex
   PAS_chr3_0515_translocate_2 -> PAS_chr3_0515_translocate_3  (cytoplasm)

16861. PAS_chr3_0515_ERNG_NG_OSTC_complex ER N-glycosylation (PAS_chr3_0515_ERNG_NG_sec_OSTC_complex)
   (Glc)3(GlcNAc)2(Man)9(PP-Dol)1 + PAS_chr3_0515 -> Dolichyl phosphate + PAS_chr3_0515_G3M9  (endoplasmic reticulum)

16862. PAS_chr3_0515_ERNG_FLI_NG_Cwh41p_complex ER Glycan trimming I (PAS_chr3_0515_ERNG_FLI_NG_sec_Cwh41p_complex)
   H2O + PAS_chr3_0515_G3M9 -> D-Glucose + PAS_chr3_0515_G2M9  (endoplasmic reticulum)

16863. PAS_chr3_0515_ERNG_FLII_NG_Rot2p_complex ER Glycan trimming II (PAS_chr3_0515_ERNG_FLII_NG_sec_Rot2p_complex)
   H2O + PAS_chr3_0515_G2M9 -> D-Glucose + PAS_chr3_0515_G1M9  (endoplasmic reticulum)

16864. PAS_chr3_0515_ERNG_FLIII_NG_Rot2p_complex ER Glycan trimming III (PAS_chr3_0515_ERNG_FLIII_NG_sec_Rot2p_complex)
   H2O + PAS_chr3_0515_G1M9 -> D-Glucose + PAS_chr3_0515_M9  (endoplasmic reticulum)

16865. PAS_chr3_0515_ERNG_FLIV_NG_Mns1p_complex ER demanosylation I (PAS_chr3_0515_ERNG_FLIV_NG_sec_Mns1p_complex)
   H2O + PAS_chr3_0515_M9 -> D-Mannose + PAS_chr3_0515_M8  (endoplasmic reticulum)

16866. PAS_chr3_0515_M8_COPII_TransM_ERGL1B_sec_Sec12p_Sar1p_Sec23p_Sec24p_Bet1p_Bos1p_complex Pre budding complex forming for soluble proteins (PAS_chr3_0515_COPII_TransM_ERGL1B_sec_Sec12p_Sar1p_Sec23p_Sec24p_Bet1p_Bos1p_complex)
   H2O + GTP + PAS_chr3_0515_M8 -> Phosphate + H+ + GDP + PAS_chr3_0515_M8_COP_coated  (endoplasmic reticulum)

16867. PAS_chr3_0515_M8_COPII_TransM_ERGL1B_sec_Sec12p_Sar1p_Shl23p_Lst1p_Bet1p_Bos1p_complex Pre budding complex forming for soluble proteins (PAS_chr3_0515_COPII_TransM_ERGL1B_sec_Sec12p_Sar1p_Shl23p_Lst1p_Bet1p_Bos1p_complex)
   H2O + GTP + PAS_chr3_0515_M8 -> Phosphate + H+ + GDP + PAS_chr3_0515_M8_COP_coated  (endoplasmic reticulum)

16868. PAS chr3 0515 M9 ERAD misfold sec Kar2p complex (PAS_chr3_0515_misfold_ERAD_sec_Kar2p_complex)
   12 ATP + 12 H2O + PAS_chr3_0515_M9 -> 12 ADP + 12 Phosphate + 12 H+ + PAS_chr3_0515_M9_misf  (endoplasmic reticulum)

16869. PAS chr3 0515 M9 ERAD2B (PAS_chr3_0515_ERAD2B)
   PAS_chr3_0515_M9_misf -> PAS_chr3_0515_M9_misf_G1  (endoplasmic reticulum)

16870. PAS_chr3_0515_M9_ER demanosylation_s_ERAD3A_sec_Mns1p_complex (PAS_chr3_0515_ERAD3A_sec_Mns1p_complex)
   H2O + PAS_chr3_0515_M9_misf_G1 -> D-Mannose + PAS_chr3_0515_M9_misf_G2  (endoplasmic reticulum)

16871. PAS_chr3_0515_M9_ERNG_FL_NG_Htm1p_Pdi1P complex ER demanosylation (PAS_chr3_0515_ERAD4A_sec_Mnl1p_Pdi1p_complex)
   H2O + PAS_chr3_0515_M9_misf_G2 -> D-Mannose + PAS_chr3_0515_M9_misf_G3  (endoplasmic reticulum)

16872. PAS chr3 0515 M9 GPImisfoldII (PAS_chr3_0515_ERAD5B)
   PAS_chr3_0515_M9_misf_G3 -> PAS_chr3_0515_M9_misf_G4  (endoplasmic reticulum)

16873. PAS chr3 0515 M9 sec Ubc6p Ubc7p Hrd1p Hrd3p Der1p complex (PAS_chr3_0515_ERADM_sec_Ubc6p_Ubc7p_Hrd1p_Hrd3p_Der1p_complex)
   PAS_chr3_0515_M9_misf_G4 -> PAS_chr3_0515_M9_misf_G5  (endoplasmic reticulum)

16874. PAS chr3 0515 M9 ERADM2 sec Ubc6p Ubc7p Doa10p complex (PAS_chr3_0515_ERADM2_sec_Ubc6p_Ubc7p_Doa10p_complex)
   PAS_chr3_0515_M9_misf_G4 -> PAS_chr3_0515_M9_misf_G5  (endoplasmic reticulum)

16875. PAS chr3 0515 M9 cycle accumulation (PAS_chr3_0515_cycle_accumulation)
   PAS_chr3_0515_M9_misf -> PAS_chr3_0515_M9_misf2  (endoplasmic reticulum)

16876. PAS chr3 0515 M9 cycle accumulation sec acc kar2p complex (PAS_chr3_0515_cycle_accumulation_sec_acc_Kar2p_complex)
   120 ATP + 120 H2O + PAS_chr3_0515_M9_misf2 -> 120 ADP + 120 Phosphate + 120 H+ + PAS_chr3_0515_M9_misfolding_acc  (endoplasmic reticulum)

16877. PAS_chr3_0534 folding into c (PAS_chr3_0534_folding_c)
   PAS_chr3_0534_peptide -> PAS_chr3_0534_folding  (cytoplasm)

16878. PAS_chr3_0534 Misfolding (PAS_chr3_0534_misfold_c)
   PAS_chr3_0534_folding -> PAS_chr3_0534_misfolding  (cytoplasm)

16879. PAS_chr3_0534 Misfolding (PAS_chr3_0534_degradation_misfolding_c)
   PAS_chr3_0534_misfolding -> PAS_chr3_0534_subunit  (cytoplasm)

16880. r_PAS_chr3_0534_subunit_degradation
   351 H2O + 351 ATP + PAS_chr3_0534_subunit -> 351 H+ + 351 Phosphate + 20 L-Glutamine + 28 L-Glutamate + 351 ADP + 8 L-Methionine + 10 L-Serine + 13 L-Alanine + 14 L-Aspartate + 13 Glycine + 7 L-Asparagine + 16 L-Arginine + 7 L-Phenylalanine + 23 L-Lysine + 9 L-Tyrosine + 11 L-Threonine + 4 L-Cysteine + 21 L-Leucine + 4 L-Histidine + 17 L-Valine + 29 L-Proline + 17 L-Isoleucine  (cytoplasm)

16881. PAS_chr3_0614 folding into c (PAS_chr3_0614_folding_c)
   PAS_chr3_0614_peptide -> PAS_chr3_0614_folding  (cytoplasm)

16882. PAS_chr3_0614 Misfolding (PAS_chr3_0614_misfold_c)
   PAS_chr3_0614_folding -> PAS_chr3_0614_misfolding  (cytoplasm)

16883. PAS_chr3_0614 Misfolding (PAS_chr3_0614_degradation_misfolding_c)
   PAS_chr3_0614_misfolding -> PAS_chr3_0614_subunit  (cytoplasm)

16884. r_PAS_chr3_0614_subunit_degradation
   1248 H2O + 1248 ATP + PAS_chr3_0614_subunit -> 1248 H+ + 1248 Phosphate + 60 L-Glutamine + 53 L-Glutamate + 1248 ADP + 14 L-Methionine + 70 L-Serine + 71 L-Alanine + 49 L-Aspartate + 65 Glycine + 60 L-Asparagine + 46 L-Arginine + 3 L-Tryptophan + 38 L-Phenylalanine + 34 L-Lysine + 41 L-Tyrosine + 45 L-Threonine + 11 L-Cysteine + 104 L-Leucine + 15 L-Histidine + 59 L-Valine + 73 L-Proline + 50 L-Isoleucine  (cytoplasm)

16885. PAS_chr3_0685 signal peptide recognition (PAS_chr3_0685_co_translation_TC_sec_SRPC_complex)
   PAS_chr3_0685_peptide -> PAS_chr3_0685_translocate_1  (cytoplasm)

16886. PAS_chr3_0685 signal peptide recognition (PAS_chr3_0685_co_translation_TC_sec_SRC_complex)
   PAS_chr3_0685_translocate_1 -> PAS_chr3_0685_translocate_2  (cytoplasm)

16887. Biding of PAS_chr3_0685-SRPC-SRC to the translocator SEC61C SRCPC and SRC dissociation (PAS_chr3_0685_co_translation_TC_sec_SEC61C_complex)
   2 H2O + 2 GTP + PAS_chr3_0685_translocate_2 -> H+ + 2 Phosphate + 2 GDP + PAS_chr3_0685_translocate_3  (cytoplasm)

16888. Biding of PAS_chr3_0685-SRPC-SRC to the translocator SEC61C alternative SRCPC and SRC dissociation (PAS_chr3_0685_co_translation_TC_sec_SSH1C_complex)
   2 H2O + 2 GTP + PAS_chr3_0685_translocate_2 -> H+ + 2 Phosphate + 2 GDP + PAS_chr3_0685_translocate_3  (cytoplasm)

16889. PAS_chr3_0690 folding into c (PAS_chr3_0690_folding_c)
   PAS_chr3_0690_peptide -> PAS_chr3_0690_folding  (cytoplasm)

16890. PAS_chr3_0690 Misfolding (PAS_chr3_0690_misfold_c)
   PAS_chr3_0690_folding -> PAS_chr3_0690_misfolding  (cytoplasm)

16891. PAS_chr3_0690 Misfolding (PAS_chr3_0690_degradation_misfolding_c)
   PAS_chr3_0690_misfolding -> PAS_chr3_0690_subunit  (cytoplasm)

16892. r_PAS_chr3_0690_subunit_degradation
   380 H2O + 380 ATP + PAS_chr3_0690_subunit -> 380 H+ + 380 Phosphate + 23 L-Glutamine + 29 L-Glutamate + 380 ADP + 2 L-Methionine + 31 L-Serine + 17 L-Alanine + 14 L-Aspartate + 15 Glycine + 10 L-Asparagine + 10 L-Arginine + 2 L-Tryptophan + 11 L-Phenylalanine + 10 L-Lysine + 14 L-Tyrosine + 9 L-Threonine + L-Cysteine + 41 L-Leucine + 10 L-Histidine + 20 L-Valine + 5 L-Proline + 20 L-Isoleucine  (cytoplasm)

16893. PAS_chr3_0787_Post_translation_PSTA_sec_RAC_complex
   PAS_chr3_0787_peptide -> PAS_chr3_0787_translocate_1  (cytoplasm)

16894. PAS_chr3_0787_Post_translation_PSTA_sec_Ssa1_Ydj1_Snl1_complex
   H2O + ATP + PAS_chr3_0787_translocate_1 -> H+ + Phosphate + ADP + PAS_chr3_0787_translocate_2  (cytoplasm)

16895. PAS_chr3_0787_Post_translation_PSTA_sec_SEC61SEC63C_complex
   PAS_chr3_0787_translocate_2 -> PAS_chr3_0787_translocate_3  (cytoplasm)

16896. PAS_chr3_0787_OG_EROG_Pmt2p_Pmt5p_Pmt1p_Pmt6p_Pmt4p_complex ER O-glycosylation (PAS_chr3_0787_OG_EROG_sec_Pmt2p_Pmt5p_Pmt1p_Pmt6p_Pmt4p_complex)
   Dolichyl phosphate D-mannose + PAS_chr3_0787 -> Dolichyl phosphate + PAS_chr3_0787_OG_M1  (endoplasmic reticulum)

16897. PAS_chr3_0787_OG_M1_ERNG_NG_OSTC_complex ER N-glycosylation (PAS_chr3_0787_ERNG_NG_sec_OSTC_complex)
   3 (Glc)3(GlcNAc)2(Man)9(PP-Dol)1 + PAS_chr3_0787_OG_M1 -> 3 Dolichyl phosphate + PAS_chr3_0787_OG_M1_G3M9  (endoplasmic reticulum)

16898. PAS_chr3_0787_OG_M1_ERNG_FLI_NG_Cwh41p_complex ER Glycan trimming I (PAS_chr3_0787_ERNG_FLI_NG_sec_Cwh41p_complex)
   3 H2O + PAS_chr3_0787_OG_M1_G3M9 -> 3 D-Glucose + PAS_chr3_0787_OG_M1_G2M9  (endoplasmic reticulum)

16899. PAS_chr3_0787_OG_M1_ERNG_FLII_NG_Rot2p_complex ER Glycan trimming II (PAS_chr3_0787_ERNG_FLII_NG_sec_Rot2p_complex)
   3 H2O + PAS_chr3_0787_OG_M1_G2M9 -> 3 D-Glucose + PAS_chr3_0787_OG_M1_G1M9  (endoplasmic reticulum)

16900. PAS_chr3_0787_OG_M1_ERNG_FLIII_NG_Rot2p_complex ER Glycan trimming III (PAS_chr3_0787_ERNG_FLIII_NG_sec_Rot2p_complex)
   3 H2O + PAS_chr3_0787_OG_M1_G1M9 -> 3 D-Glucose + PAS_chr3_0787_OG_M1_M9  (endoplasmic reticulum)

16901. PAS_chr3_0787_OG_M1_ERNG_FLIV_NG_Mns1p_complex ER demanosylation I (PAS_chr3_0787_ERNG_FLIV_NG_sec_Mns1p_complex)
   3 H2O + PAS_chr3_0787_OG_M1_M9 -> 3 D-Mannose + PAS_chr3_0787_OG_M1_M8  (endoplasmic reticulum)

16902. PAS_chr3_0787_OG_M1_M8_COPII_TransM_ERGL1B_sec_Sec12p_Sar1p_Sec23p_Sec24p_Bet1p_Bos1p_complex Pre budding complex forming for soluble proteins (PAS_chr3_0787_COPII_TransM_ERGL1B_sec_Sec12p_Sar1p_Sec23p_Sec24p_Bet1p_Bos1p_complex)
   H2O + GTP + PAS_chr3_0787_OG_M1_M8 -> Phosphate + H+ + GDP + PAS_chr3_0787_OG_M1_M8_COP_coated  (endoplasmic reticulum)

16903. PAS_chr3_0787_OG_M1_M8_COPII_TransM_ERGL1B_sec_Sec12p_Sar1p_Shl23p_Lst1p_Bet1p_Bos1p_complex Pre budding complex forming for soluble proteins (PAS_chr3_0787_COPII_TransM_ERGL1B_sec_Sec12p_Sar1p_Shl23p_Lst1p_Bet1p_Bos1p_complex)
   H2O + GTP + PAS_chr3_0787_OG_M1_M8 -> Phosphate + H+ + GDP + PAS_chr3_0787_OG_M1_M8_COP_coated  (endoplasmic reticulum)

16904. PAS chr3 0787 OG M1 M9 ERAD misfold sec Kar2p complex (PAS_chr3_0787_misfold_ERAD_sec_Kar2p_complex)
   14 ATP + 14 H2O + PAS_chr3_0787_OG_M1_M9 -> 14 ADP + 14 Phosphate + 14 H+ + PAS_chr3_0787_OG_M1_M9_misf  (endoplasmic reticulum)

16905. PAS chr3 0787 OG M1 M9 ERAD2B (PAS_chr3_0787_ERAD2B)
   PAS_chr3_0787_OG_M1_M9_misf -> PAS_chr3_0787_OG_M1_M9_misf_G1  (endoplasmic reticulum)

16906. PAS_chr3_0787_OG_M1_M9_ER demanosylation_s_ERAD3A_sec_Mns1p_complex (PAS_chr3_0787_ERAD3A_sec_Mns1p_complex)
   3 H2O + PAS_chr3_0787_OG_M1_M9_misf_G1 -> 3 D-Mannose + PAS_chr3_0787_OG_M1_M9_misf_G2  (endoplasmic reticulum)

16907. PAS_chr3_0787_OG_M1_M9_ERNG_FL_NG_Htm1p_Pdi1P complex ER demanosylation (PAS_chr3_0787_ERAD4A_sec_Mnl1p_Pdi1p_complex)
   3 H2O + PAS_chr3_0787_OG_M1_M9_misf_G2 -> 3 D-Mannose + PAS_chr3_0787_OG_M1_M9_misf_G3  (endoplasmic reticulum)

16908. PAS chr3 0787 OG M1 M9 GPImisfoldII (PAS_chr3_0787_ERAD5B)
   PAS_chr3_0787_OG_M1_M9_misf_G3 -> PAS_chr3_0787_OG_M1_M9_misf_G4  (endoplasmic reticulum)

16909. PAS chr3 0787 OG M1 M9 sec Ubc6p Ubc7p Hrd1p Hrd3p Der1p complex (PAS_chr3_0787_ERADM_sec_Ubc6p_Ubc7p_Hrd1p_Hrd3p_Der1p_complex)
   PAS_chr3_0787_OG_M1_M9_misf_G4 -> PAS_chr3_0787_OG_M1_M9_misf_G5  (endoplasmic reticulum)

16910. PAS chr3 0787 OG M1 M9 ERADM2 sec Ubc6p Ubc7p Doa10p complex (PAS_chr3_0787_ERADM2_sec_Ubc6p_Ubc7p_Doa10p_complex)
   PAS_chr3_0787_OG_M1_M9_misf_G4 -> PAS_chr3_0787_OG_M1_M9_misf_G5  (endoplasmic reticulum)

16911. PAS chr3 0787 OG M1 M9 cycle accumulation (PAS_chr3_0787_cycle_accumulation)
   PAS_chr3_0787_OG_M1_M9_misf -> PAS_chr3_0787_OG_M1_M9_misf2  (endoplasmic reticulum)

16912. PAS chr3 0787 OG M1 M9 cycle accumulation sec acc kar2p complex (PAS_chr3_0787_cycle_accumulation_sec_acc_Kar2p_complex)
   140 ATP + 140 H2O + PAS_chr3_0787_OG_M1_M9_misf2 -> 140 ADP + 140 Phosphate + 140 H+ + PAS_chr3_0787_OG_M1_M9_misfolding_acc  (endoplasmic reticulum)

16913. PAS_chr3_0856 folding into c (PAS_chr3_0856_folding_c)
   PAS_chr3_0856_peptide -> PAS_chr3_0856_folding  (cytoplasm)

16914. PAS_chr3_0856 Misfolding (PAS_chr3_0856_misfold_c)
   PAS_chr3_0856_folding -> PAS_chr3_0856_misfolding  (cytoplasm)

16915. PAS_chr3_0856 Misfolding (PAS_chr3_0856_degradation_misfolding_c)
   PAS_chr3_0856_misfolding -> PAS_chr3_0856_subunit  (cytoplasm)

16916. r_PAS_chr3_0856_subunit_degradation
   1337 H2O + 1337 ATP + PAS_chr3_0856_subunit -> 1337 H+ + 1337 Phosphate + 49 L-Glutamine + 76 L-Glutamate + 1337 ADP + 11 L-Methionine + 71 L-Serine + 67 L-Alanine + 76 L-Aspartate + 63 Glycine + 55 L-Asparagine + 28 L-Arginine + 8 L-Tryptophan + 56 L-Phenylalanine + 81 L-Lysine + 31 L-Tyrosine + 49 L-Threonine + 9 L-Cysteine + 106 L-Leucine + 19 L-Histidine + 58 L-Valine + 53 L-Proline + 64 L-Isoleucine  (cytoplasm)

16917. PAS_chr3_0924 folding into c (PAS_chr3_0924_folding_c)
   PAS_chr3_0924_peptide -> PAS_chr3_0924_folding  (cytoplasm)

16918. PAS_chr3_0924 Misfolding (PAS_chr3_0924_misfold_c)
   PAS_chr3_0924_folding -> PAS_chr3_0924_misfolding  (cytoplasm)

16919. PAS_chr3_0924 Misfolding (PAS_chr3_0924_degradation_misfolding_c)
   PAS_chr3_0924_misfolding -> PAS_chr3_0924_subunit  (cytoplasm)

16920. r_PAS_chr3_0924_subunit_degradation
   217 H2O + 217 ATP + PAS_chr3_0924_subunit -> 217 H+ + 217 Phosphate + 6 L-Glutamine + 13 L-Glutamate + 217 ADP + 4 L-Methionine + 11 L-Serine + 9 L-Alanine + 12 L-Aspartate + 8 Glycine + 6 L-Asparagine + 9 L-Arginine + 3 L-Tryptophan + 6 L-Phenylalanine + 10 L-Lysine + 6 L-Tyrosine + 4 L-Threonine + 3 L-Cysteine + 17 L-Leucine + 2 L-Histidine + 9 L-Valine + 20 L-Proline + 10 L-Isoleucine  (cytoplasm)

16921. PAS_chr3_0990 folding into c (PAS_chr3_0990_folding_c)
   PAS_chr3_0990_peptide -> PAS_chr3_0990_folding  (cytoplasm)

16922. PAS_chr3_0990 Misfolding (PAS_chr3_0990_misfold_c)
   PAS_chr3_0990_folding -> PAS_chr3_0990_misfolding  (cytoplasm)

16923. PAS_chr3_0990 Misfolding (PAS_chr3_0990_degradation_misfolding_c)
   PAS_chr3_0990_misfolding -> PAS_chr3_0990_subunit  (cytoplasm)

16924. r_PAS_chr3_0990_subunit_degradation
   858 H2O + 858 ATP + PAS_chr3_0990_subunit -> 858 H+ + 858 Phosphate + 28 L-Glutamine + 68 L-Glutamate + 858 ADP + 12 L-Methionine + 64 L-Serine + 28 L-Alanine + 51 L-Aspartate + 20 Glycine + 46 L-Asparagine + 29 L-Arginine + 4 L-Tryptophan + 26 L-Phenylalanine + 54 L-Lysine + 10 L-Tyrosine + 39 L-Threonine + L-Cysteine + 56 L-Leucine + 10 L-Histidine + 44 L-Valine + 27 L-Proline + 44 L-Isoleucine  (cytoplasm)

16925. PAS_chr3_1014_Post_translation_PSTA_sec_RAC_complex
   PAS_chr3_1014_peptide -> PAS_chr3_1014_translocate_1  (cytoplasm)

16926. PAS_chr3_1014_Post_translation_PSTA_sec_Ssa1_Ydj1_Snl1_complex
   H2O + ATP + PAS_chr3_1014_translocate_1 -> H+ + Phosphate + ADP + PAS_chr3_1014_translocate_2  (cytoplasm)

16927. PAS_chr3_1014_Post_translation_PSTA_sec_SEC61SEC63C_complex
   PAS_chr3_1014_translocate_2 -> PAS_chr3_1014_translocate_3  (cytoplasm)

16928. PAS_chr3_1018 signal peptide recognition (PAS_chr3_1018_co_translation_TC_sec_SRPC_complex)
   PAS_chr3_1018_peptide -> PAS_chr3_1018_translocate_1  (cytoplasm)

16929. PAS_chr3_1018 signal peptide recognition (PAS_chr3_1018_co_translation_TC_sec_SRC_complex)
   PAS_chr3_1018_translocate_1 -> PAS_chr3_1018_translocate_2  (cytoplasm)

16930. Biding of PAS_chr3_1018-SRPC-SRC to the translocator SEC61C SRCPC and SRC dissociation (PAS_chr3_1018_co_translation_TC_sec_SEC61C_complex)
   2 H2O + 2 GTP + PAS_chr3_1018_translocate_2 -> H+ + 2 Phosphate + 2 GDP + PAS_chr3_1018_translocate_3  (cytoplasm)

16931. Biding of PAS_chr3_1018-SRPC-SRC to the translocator SEC61C alternative SRCPC and SRC dissociation (PAS_chr3_1018_co_translation_TC_sec_SSH1C_complex)
   2 H2O + 2 GTP + PAS_chr3_1018_translocate_2 -> H+ + 2 Phosphate + 2 GDP + PAS_chr3_1018_translocate_3  (cytoplasm)

16932. PAS_chr3_1018_OG_EROG_Pmt2p_Pmt5p_Pmt1p_Pmt6p_Pmt4p_complex ER O-glycosylation (PAS_chr3_1018_OG_EROG_sec_Pmt2p_Pmt5p_Pmt1p_Pmt6p_Pmt4p_complex)
   Dolichyl phosphate D-mannose + PAS_chr3_1018 -> Dolichyl phosphate + PAS_chr3_1018_OG_M1  (endoplasmic reticulum)

16933. PAS_chr3_1018_OG_M1_ERNG_NG_OSTC_complex ER N-glycosylation (PAS_chr3_1018_ERNG_NG_sec_OSTC_complex)
   3 (Glc)3(GlcNAc)2(Man)9(PP-Dol)1 + PAS_chr3_1018_OG_M1 -> 3 Dolichyl phosphate + PAS_chr3_1018_OG_M1_G3M9  (endoplasmic reticulum)

16934. PAS_chr3_1018_OG_M1_ERNG_FLI_NG_Cwh41p_complex ER Glycan trimming I (PAS_chr3_1018_ERNG_FLI_NG_sec_Cwh41p_complex)
   3 H2O + PAS_chr3_1018_OG_M1_G3M9 -> 3 D-Glucose + PAS_chr3_1018_OG_M1_G2M9  (endoplasmic reticulum)

16935. PAS_chr3_1018_OG_M1_ERNG_FLII_NG_Rot2p_complex ER Glycan trimming II (PAS_chr3_1018_ERNG_FLII_NG_sec_Rot2p_complex)
   3 H2O + PAS_chr3_1018_OG_M1_G2M9 -> 3 D-Glucose + PAS_chr3_1018_OG_M1_G1M9  (endoplasmic reticulum)

16936. PAS_chr3_1018_OG_M1_ERNG_FLIII_NG_Rot2p_complex ER Glycan trimming III (PAS_chr3_1018_ERNG_FLIII_NG_sec_Rot2p_complex)
   3 H2O + PAS_chr3_1018_OG_M1_G1M9 -> 3 D-Glucose + PAS_chr3_1018_OG_M1_M9  (endoplasmic reticulum)

16937. PAS_chr3_1018_OG_M1_ERNG_FLIV_NG_Mns1p_complex ER demanosylation I (PAS_chr3_1018_ERNG_FLIV_NG_sec_Mns1p_complex)
   3 H2O + PAS_chr3_1018_OG_M1_M9 -> 3 D-Mannose + PAS_chr3_1018_OG_M1_M8  (endoplasmic reticulum)

16938. PAS_chr3_1018_OG_M1_M8_COPII_TransM_ERGL1B_sec_Sec12p_Sar1p_Sec23p_Sec24p_Bet1p_Bos1p_complex Pre budding complex forming for soluble proteins (PAS_chr3_1018_COPII_TransM_ERGL1B_sec_Sec12p_Sar1p_Sec23p_Sec24p_Bet1p_Bos1p_complex)
   H2O + GTP + PAS_chr3_1018_OG_M1_M8 -> Phosphate + H+ + GDP + PAS_chr3_1018_OG_M1_M8_COP_coated  (endoplasmic reticulum)

16939. PAS_chr3_1018_OG_M1_M8_COPII_TransM_ERGL1B_sec_Sec12p_Sar1p_Shl23p_Lst1p_Bet1p_Bos1p_complex Pre budding complex forming for soluble proteins (PAS_chr3_1018_COPII_TransM_ERGL1B_sec_Sec12p_Sar1p_Shl23p_Lst1p_Bet1p_Bos1p_complex)
   H2O + GTP + PAS_chr3_1018_OG_M1_M8 -> Phosphate + H+ + GDP + PAS_chr3_1018_OG_M1_M8_COP_coated  (endoplasmic reticulum)

16940. PAS chr3 1018 OG M1 M9 ERAD misfold sec Kar2p complex (PAS_chr3_1018_misfold_ERAD_sec_Kar2p_complex)
   17 ATP + 17 H2O + PAS_chr3_1018_OG_M1_M9 -> 17 ADP + 17 Phosphate + 17 H+ + PAS_chr3_1018_OG_M1_M9_misf  (endoplasmic reticulum)

16941. PAS chr3 1018 OG M1 M9 ERAD2B (PAS_chr3_1018_ERAD2B)
   PAS_chr3_1018_OG_M1_M9_misf -> PAS_chr3_1018_OG_M1_M9_misf_G1  (endoplasmic reticulum)

16942. PAS_chr3_1018_OG_M1_M9_ER demanosylation_s_ERAD3A_sec_Mns1p_complex (PAS_chr3_1018_ERAD3A_sec_Mns1p_complex)
   3 H2O + PAS_chr3_1018_OG_M1_M9_misf_G1 -> 3 D-Mannose + PAS_chr3_1018_OG_M1_M9_misf_G2  (endoplasmic reticulum)

16943. PAS_chr3_1018_OG_M1_M9_ERNG_FL_NG_Htm1p_Pdi1P complex ER demanosylation (PAS_chr3_1018_ERAD4A_sec_Mnl1p_Pdi1p_complex)
   3 H2O + PAS_chr3_1018_OG_M1_M9_misf_G2 -> 3 D-Mannose + PAS_chr3_1018_OG_M1_M9_misf_G3  (endoplasmic reticulum)

16944. PAS chr3 1018 OG M1 M9 GPImisfoldII (PAS_chr3_1018_ERAD5B)
   PAS_chr3_1018_OG_M1_M9_misf_G3 -> PAS_chr3_1018_OG_M1_M9_misf_G4  (endoplasmic reticulum)

16945. PAS chr3 1018 OG M1 M9 sec Ubc6p Ubc7p Hrd1p Hrd3p Der1p complex (PAS_chr3_1018_ERADM_sec_Ubc6p_Ubc7p_Hrd1p_Hrd3p_Der1p_complex)
   PAS_chr3_1018_OG_M1_M9_misf_G4 -> PAS_chr3_1018_OG_M1_M9_misf_G5  (endoplasmic reticulum)

16946. PAS chr3 1018 OG M1 M9 ERADM2 sec Ubc6p Ubc7p Doa10p complex (PAS_chr3_1018_ERADM2_sec_Ubc6p_Ubc7p_Doa10p_complex)
   PAS_chr3_1018_OG_M1_M9_misf_G4 -> PAS_chr3_1018_OG_M1_M9_misf_G5  (endoplasmic reticulum)

16947. PAS chr3 1018 OG M1 M9 cycle accumulation (PAS_chr3_1018_cycle_accumulation)
   PAS_chr3_1018_OG_M1_M9_misf -> PAS_chr3_1018_OG_M1_M9_misf2  (endoplasmic reticulum)

16948. PAS chr3 1018 OG M1 M9 cycle accumulation sec acc kar2p complex (PAS_chr3_1018_cycle_accumulation_sec_acc_Kar2p_complex)
   170 ATP + 170 H2O + PAS_chr3_1018_OG_M1_M9_misf2 -> 170 ADP + 170 Phosphate + 170 H+ + PAS_chr3_1018_OG_M1_M9_misfolding_acc  (endoplasmic reticulum)

16949. PAS_chr3_1098 folding into c (PAS_chr3_1098_folding_c)
   PAS_chr3_1098_peptide -> PAS_chr3_1098_folding  (cytoplasm)

16950. PAS_chr3_1098 Misfolding (PAS_chr3_1098_misfold_c)
   PAS_chr3_1098_folding -> PAS_chr3_1098_misfolding  (cytoplasm)

16951. PAS_chr3_1098 Misfolding (PAS_chr3_1098_degradation_misfolding_c)
   PAS_chr3_1098_misfolding -> PAS_chr3_1098_subunit  (cytoplasm)

16952. r_PAS_chr3_1098_subunit_degradation
   247 H2O + 247 ATP + PAS_chr3_1098_subunit -> 247 H+ + 247 Phosphate + 9 L-Glutamine + 13 L-Glutamate + 247 ADP + 4 L-Methionine + 13 L-Serine + 7 L-Alanine + 12 L-Aspartate + 11 Glycine + 12 L-Asparagine + 8 L-Arginine + 2 L-Tryptophan + 6 L-Phenylalanine + 9 L-Lysine + 8 L-Tyrosine + 15 L-Threonine + 4 L-Cysteine + 22 L-Leucine + 5 L-Histidine + 14 L-Valine + 5 L-Proline + 12 L-Isoleucine  (cytoplasm)

16953. PAS_chr3_1259_Post_translation_PSTA_sec_RAC_complex
   PAS_chr3_1259_peptide -> PAS_chr3_1259_translocate_1  (cytoplasm)

16954. PAS_chr3_1259_Post_translation_PSTA_sec_Ssa1_Ydj1_Snl1_complex
   H2O + ATP + PAS_chr3_1259_translocate_1 -> H+ + Phosphate + ADP + PAS_chr3_1259_translocate_2  (cytoplasm)

16955. PAS_chr3_1259_Post_translation_PSTA_sec_SEC61SEC63C_complex
   PAS_chr3_1259_translocate_2 -> PAS_chr3_1259_translocate_3  (cytoplasm)

16956. PAS_chr3_1259_ERNG_NG_OSTC_complex ER N-glycosylation (PAS_chr3_1259_ERNG_NG_sec_OSTC_complex)
   (Glc)3(GlcNAc)2(Man)9(PP-Dol)1 + PAS_chr3_1259 -> Dolichyl phosphate + PAS_chr3_1259_G3M9  (endoplasmic reticulum)